Nucleotide metabolism - Aminobacterium sp. MB27-C1
KEGG pathway amiz01232
Organism: Aminobacterium sp. MB27-C1 (Prokaryotes > Bacteria > Synergistota > Aminobacterium)
Derived from the reference map by orthology, which does not show that the pathway is active here.
Class: Pathway map

[Adenine ribonucleotide degradation, AMP => Urate (module M00958, partly present)]
Step 1: AMP => IMP. Reaction R00181. No gene is listed for this step.
Step 2: IMP => Inosine. IMP + H2O <=> Inosine + Orthophosphate (R01126, EC 3.1.3.5). Catalysed by 5'/3'-nucleotidase: surE (RBH88_04495); 5'-nucleotidase / UDP-sugar diphosphatase: RBH88_01760.
Step 3: From the substrate of step 1: AMP => Adenosine. AMP + H2O <=> Adenosine + Orthophosphate (R00183, EC 3.1.3.5). Catalysed by 5'/3'-nucleotidase: surE; 5'-nucleotidase / UDP-sugar diphosphatase: RBH88_01760.
Step 4: Adenosine => Inosine. Adenosine + H2O <=> Inosine + Ammonia (R01560, EC 3.5.4.4). Catalysed by purine-nucleoside/S-methyl-5'-thioadenosine phosphorylase / adenosine deaminase: RBH88_05600.
Step 5: Inosine <=> Hypoxanthine. Inosine + Orthophosphate <=> Hypoxanthine + alpha-D-Ribose 1-phosphate (R01863, EC 2.4.2.1). Catalysed by purine-nucleoside phosphorylase: RBH88_05085; purine-nucleoside/S-methyl-5'-thioadenosine phosphorylase / adenosine deaminase: RBH88_05600; purine/pyrimidine-nucleoside phosphorylase: RBH88_00610.
Step 6: Hypoxanthine => Xanthine. Hypoxanthine + NAD+ + H2O <=> Xanthine + NADH + H+ (R01768, EC 1.17.1.4). Catalysed by xanthine dehydrogenase small subunit: RBH88_05555.
Step 7: Xanthine => Urate. Xanthine + NAD+ + H2O <=> Urate + NADH + H+ (R02103, EC 1.17.1.4). Catalysed by xanthine dehydrogenase small subunit: RBH88_05555.

[Guanine ribonucleotide biosynthesis, IMP => GDP,GTP (module M00050, partly present)]
Step 1: IMP => Xanthosine 5'-phosphate. IMP + NAD+ + H2O <=> Xanthosine 5'-phosphate + NADH + H+ (R01130, EC 1.1.1.205). Catalysed by IMP dehydrogenase: guaB (RBH88_05250).
Step 2: Xanthosine 5'-phosphate => GMP. ATP + Xanthosine 5'-phosphate + Ammonia <=> AMP + Diphosphate + GMP (R01230, EC 6.3.5.2). Catalysed by GMP synthase (glutamine-hydrolysing): guaA (RBH88_07390). Alternatively: ATP + Xanthosine 5'-phosphate + L-Glutamine + H2O <=> AMP + Diphosphate + GMP + L-Glutamate (R01231, EC 6.3.5.2). Catalysed by GMP synthase (glutamine-hydrolysing): guaA.
Step 3: GMP <=> GDP. ATP + GMP <=> ADP + GDP (R00332, EC 2.7.4.8). Catalysed by guanylate kinase: gmk (RBH88_04705).
Step 4: GDP <=> GTP. Reaction R00330. No gene is listed for this step.

[Pyrimidine deoxyribonucleotide biosynthesis, UDP => dTTP (module M00938, partly present)]
Step 1: UDP <=> dUDP. dUDP + Thioredoxin disulfide + H2O <=> Thioredoxin + UDP (R02018, EC 1.17.4.1). Catalysed by ribonucleoside-diphosphate reductase alpha chain: RBH88_10240.
Step 2: dUDP <=> dUTP. Reaction R02331. No gene is listed for this step.
Step 3: dUTP => dUMP. dUTP + H2O <=> dUMP + Diphosphate (R02100, EC 3.6.1.23). Catalysed by dUTP diphosphatase: dut (RBH88_06675).
Step 4: dUMP => dTMP. 5,10-Methylenetetrahydrofolate + dUMP + NADPH + H+ <=> Tetrahydrofolate + dTMP + NADP+ (R06613, EC 2.1.1.148). Catalysed by thymidylate synthase (FAD): thyX (RBH88_06570).
Step 5: dTMP => dTDP. ATP + dTMP <=> ADP + dTDP (R02094, EC 2.7.4.9). Catalysed by dTMP kinase: tmk (RBH88_04870).
Step 6: dTDP <=> dTTP. Reaction R02093. No gene is listed for this step.

[Adenine ribonucleotide biosynthesis, IMP => ADP,ATP (module M00049, partly present)]
Step 1: IMP => N6-(1,2-Dicarboxyethyl)-AMP. GTP + IMP + L-Aspartate <=> GDP + Orthophosphate + N6-(1,2-Dicarboxyethyl)-AMP (R01135, EC 6.3.4.4). Catalysed by adenylosuccinate synthase: RBH88_02570.
Step 2: N6-(1,2-Dicarboxyethyl)-AMP => AMP. N6-(1,2-Dicarboxyethyl)-AMP <=> Fumarate + AMP (R01083, EC 4.3.2.2). Catalysed by adenylosuccinate lyase: purB (RBH88_04905).
Step 3: AMP <=> ADP. ATP + AMP <=> 2 ADP (R00127, EC 2.7.4.3). Catalysed by adenylate kinase: RBH88_07045.
Step 4: ADP <=> ATP. Reaction R00331. No gene is listed for this step.

[Pyrimidine ribonucleotide biosynthesis, UMP => UDP/UTP,CDP/CTP (module M00052, partly present)]
Step 1: UMP <=> UDP. ATP + UMP <=> ADP + UDP (R00158, EC 2.7.4.22). Catalysed by uridylate kinase: pyrH (RBH88_04435).
Step 2: UDP <=> UTP. Reaction R00156. No gene is listed for this step.
Step 3: UTP => CTP. ATP + UTP + Ammonia <=> ADP + Orthophosphate + CTP (R00571, EC 6.3.4.2). Catalysed by CTP synthase: RBH88_02465. Alternatively: ATP + UTP + L-Glutamine + H2O <=> ADP + Orthophosphate + CTP + L-Glutamate (R00573, EC 6.3.4.2). Catalysed by CTP synthase: RBH88_02465.
Step 4: CTP <=> CDP. Reaction R00570. No gene is listed for this step.

[Guanine ribonucleotide degradation, GMP => Urate (module M00959, partly present)]
Step 1: GMP => Guanosine. GMP + H2O <=> Guanosine + Orthophosphate (R01227, EC 3.1.3.5). Catalysed by 5'/3'-nucleotidase: surE; 5'-nucleotidase / UDP-sugar diphosphatase: RBH88_01760.
Step 2: Guanosine <=> Guanine. Guanosine + Orthophosphate <=> Guanine + alpha-D-Ribose 1-phosphate (R02147, EC 2.4.2.1). Catalysed by purine-nucleoside phosphorylase: RBH88_05085; purine-nucleoside/S-methyl-5'-thioadenosine phosphorylase / adenosine deaminase: RBH88_05600; purine/pyrimidine-nucleoside phosphorylase: RBH88_00610.
Step 3: Guanine => Xanthine. Reaction R01676. No gene is listed for this step.
Step 4: Xanthine => Urate. Reaction R02103 (RBH88_05555), as in step 7 of module M00958.

[Further reactions]
ADP => dADP. dADP + Thioredoxin disulfide + H2O <=> Thioredoxin + ADP (R02017, EC 1.17.4.1). Catalysed by ribonucleoside-diphosphate reductase alpha chain: RBH88_10240.
GDP => dGDP. dGDP + Thioredoxin disulfide + H2O <=> GDP + Thioredoxin (R02019, EC 1.17.4.1). Catalysed by ribonucleoside-diphosphate reductase alpha chain: RBH88_10240.
CDP => dCDP. dCDP + Thioredoxin disulfide + H2O <=> Thioredoxin + CDP (R02024, EC 1.17.4.1). Catalysed by ribonucleoside-diphosphate reductase alpha chain: RBH88_10240.
Adenine <=> AMP. AMP + Diphosphate <=> Adenine + 5-Phospho-alpha-D-ribose 1-diphosphate (R00190, EC 2.4.2.7). Catalysed by adenine phosphoribosyltransferase: RBH88_10600.
Adenine => Hypoxanthine. Adenine + H2O <=> Hypoxanthine + Ammonia (R01244, EC 3.5.4.2). Catalysed by adenine deaminase: ade (RBH88_06460).
Hypoxanthine => IMP. IMP + Diphosphate <=> Hypoxanthine + 5-Phospho-alpha-D-ribose 1-diphosphate (R01132, EC 2.4.2.8). Catalysed by hypoxanthine phosphoribosyltransferase: hpt (RBH88_06240).
dGMP => Deoxyguanosine. dGMP + H2O <=> Deoxyguanosine + Orthophosphate (R01968, EC 3.1.3.5). Catalysed by 5'/3'-nucleotidase: surE; 5'-nucleotidase / UDP-sugar diphosphatase: RBH88_01760.
Deoxyguanosine <=> Guanine. Deoxyguanosine + Orthophosphate <=> Guanine + 2-Deoxy-D-ribose 1-phosphate (R01969, EC 2.4.2.1). Catalysed by purine-nucleoside phosphorylase: RBH88_05085.
Guanine => GMP. GMP + Diphosphate <=> Guanine + 5-Phospho-alpha-D-ribose 1-diphosphate (R01229, EC 2.4.2.22, 2.4.2.8). Catalysed by hypoxanthine phosphoribosyltransferase: hpt; xanthine phosphoribosyltransferase: gpt (RBH88_09630).
dGMP <=> dGDP. ATP + dGMP <=> ADP + dGDP (R02090, EC 2.7.4.8). Catalysed by guanylate kinase: gmk.
Uracil => UMP. UMP + Diphosphate <=> Uracil + 5-Phospho-alpha-D-ribose 1-diphosphate (R00966, EC 2.4.2.9). Catalysed by uracil phosphoribosyltransferase: upp (RBH88_05655); pyrimidine operon attenuation protein / uracil phosphoribosyltransferase: pyrR (RBH88_01595), pyrR (RBH88_04840).
UMP => Uridine. UMP + H2O <=> Uridine + Orthophosphate (R00963, EC 3.1.3.5). Catalysed by 5'/3'-nucleotidase: surE; 5'-nucleotidase / UDP-sugar diphosphatase: RBH88_01760.
Uridine => UMP. ATP + Uridine <=> ADP + UMP (R00964, EC 2.7.1.48). Catalysed by uridine kinase: RBH88_08410.
Uridine => UMP. GTP + Uridine <=> GDP + UMP (R00968, EC 2.7.1.48). Catalysed by uridine kinase: RBH88_08410.
Uridine <=> Uracil. Uridine + Orthophosphate <=> Uracil + alpha-D-Ribose 1-phosphate (R01876, EC 2.4.2.2). Catalysed by pyrimidine-nucleoside phosphorylase: RBH88_05090; purine/pyrimidine-nucleoside phosphorylase: RBH88_00610.
CMP => Cytidine. CMP + H2O <=> Cytidine + Orthophosphate (R00511, EC 3.1.3.5). Catalysed by 5'/3'-nucleotidase: surE; 5'-nucleotidase / UDP-sugar diphosphatase: RBH88_01760.
Cytidine => CMP. ATP + Cytidine <=> ADP + CMP (R00513, EC 2.7.1.48). Catalysed by uridine kinase: RBH88_08410.
CMP <=> CDP. ATP + CMP <=> ADP + CDP (R00512, EC 2.7.4.25). Catalysed by CMP/dCMP kinase: cmk (RBH88_04680).
Cytidine => CMP. GTP + Cytidine <=> GDP + CMP (R00517, EC 2.7.1.48). Catalysed by uridine kinase: RBH88_08410.
Cytidine => Uridine. Cytidine + H2O <=> Uridine + Ammonia (R01878, EC 3.5.4.5). Catalysed by cytidine deaminase: RBH88_06390.
Cytidine <=> Cytosine. Cytidine + Orthophosphate <=> Cytosine + alpha-D-Ribose 1-phosphate (R02296, EC 2.4.2.2). Catalysed by pyrimidine-nucleoside phosphorylase: RBH88_05090; purine/pyrimidine-nucleoside phosphorylase: RBH88_00610.
dCMP => dUMP. dCMP + H2O <=> dUMP + Ammonia (R01663, EC 3.5.4.12). Catalysed by dCMP deaminase: RBH88_08505.
dUMP => dUDP. ATP + dUMP <=> ADP + dUDP (R02098, EC 2.7.4.9). Catalysed by dTMP kinase: tmk.
dUMP => Deoxyuridine. dUMP + H2O <=> Deoxyuridine + Orthophosphate (R02102, EC 3.1.3.5). Catalysed by 5'/3'-nucleotidase: surE; 5'-nucleotidase / UDP-sugar diphosphatase: RBH88_01760.
dCMP => Deoxycytidine. dCMP + H2O <=> Deoxycytidine + Orthophosphate (R01664, EC 3.1.3.5). Catalysed by 5'/3'-nucleotidase: surE; 5'-nucleotidase / UDP-sugar diphosphatase: RBH88_01760.
dCMP <=> dCDP. ATP + dCMP <=> ADP + dCDP (R01665, EC 2.7.4.25). Catalysed by CMP/dCMP kinase: cmk.
Deoxycytidine => Deoxyuridine. Deoxycytidine + H2O <=> Deoxyuridine + Ammonia (R02485, EC 3.5.4.5). Catalysed by cytidine deaminase: RBH88_06390.
dTMP => Thymidine. dTMP + H2O <=> Thymidine + Orthophosphate (R01569, EC 3.1.3.5). Catalysed by 5'/3'-nucleotidase: surE; 5'-nucleotidase / UDP-sugar diphosphatase: RBH88_01760.
Thymidine <=> Thymine. Thymidine + Orthophosphate <=> Thymine + 2-Deoxy-D-ribose 1-phosphate (R01570, EC 2.4.2.2). Catalysed by pyrimidine-nucleoside phosphorylase: RBH88_05090; purine/pyrimidine-nucleoside phosphorylase: RBH88_00610.
dTTP => dTMP. dTTP + H2O <=> dTMP + Diphosphate (R11323, EC 3.6.1.9, 3.6.1.-). Catalysed by nucleoside triphosphate diphosphatase: mazG (RBH88_06420); nucleoside triphosphate pyrophosphatase: RBH88_02520.
Adenosine <=> Adenine. Adenosine + Orthophosphate <=> Adenine + alpha-D-Ribose 1-phosphate (R01561, EC 2.4.2.1). Catalysed by purine-nucleoside phosphorylase: RBH88_05085; purine-nucleoside/S-methyl-5'-thioadenosine phosphorylase / adenosine deaminase: RBH88_05600; purine/pyrimidine-nucleoside phosphorylase: RBH88_00610.
Xanthine => Xanthosine 5'-phosphate. Xanthosine 5'-phosphate + Diphosphate <=> Xanthine + 5-Phospho-alpha-D-ribose 1-diphosphate (R02142, EC 2.4.2.22, 2.4.2.8). Catalysed by hypoxanthine phosphoribosyltransferase: hpt; xanthine phosphoribosyltransferase: gpt.
Xanthosine 5'-phosphate => Xanthosine. Xanthosine 5'-phosphate + H2O <=> Xanthosine + Orthophosphate (R02719, EC 3.1.3.5). Catalysed by 5'/3'-nucleotidase: surE; 5'-nucleotidase / UDP-sugar diphosphatase: RBH88_01760.
Xanthosine <=> Xanthine. Xanthosine + Orthophosphate <=> Xanthine + alpha-D-Ribose 1-phosphate (R02297, EC 2.4.2.1). Catalysed by purine-nucleoside phosphorylase: RBH88_05085; purine/pyrimidine-nucleoside phosphorylase: RBH88_00610.
ATP => AMP. ATP + H2O <=> AMP + Diphosphate (R00087, EC 3.6.1.9). Catalysed by nucleoside triphosphate diphosphatase: mazG.
ATP => dATP. ATP + Formate <=> dATP + CO2 + H2O (R11634, EC 1.1.98.6). Catalysed by ribonucleoside-triphosphate reductase (formate): RBH88_01795.
GTP => GMP. GTP + H2O <=> GMP + Diphosphate (R00426, EC 3.6.1.9). Catalysed by nucleoside triphosphate diphosphatase: mazG.
GTP => dGTP. GTP + Formate <=> dGTP + CO2 + H2O (R11633, EC 1.1.98.6). Catalysed by ribonucleoside-triphosphate reductase (formate): RBH88_01795.
UTP => UMP. UTP + H2O <=> UMP + Diphosphate (R00662, EC 3.6.1.9, 3.6.1.-). Catalysed by nucleoside triphosphate diphosphatase: mazG; nucleoside triphosphate pyrophosphatase: RBH88_02520.
UTP => dUTP. UTP + Formate <=> dUTP + CO2 + H2O (R11635, EC 1.1.98.6). Catalysed by ribonucleoside-triphosphate reductase (formate): RBH88_01795.
CTP => CMP. CTP + H2O <=> CMP + Diphosphate (R00515, EC 3.6.1.9, 3.6.1.-). Catalysed by nucleoside triphosphate diphosphatase: mazG; nucleoside triphosphate pyrophosphatase: RBH88_02520.
CTP => dCTP. CTP + Formate <=> dCTP + CO2 + H2O (R11636, EC 1.1.98.6). Catalysed by ribonucleoside-triphosphate reductase (formate): RBH88_01795.
XTP => Xanthosine 5'-phosphate. XTP + H2O <=> Xanthosine 5'-phosphate + Diphosphate (R02720, EC 3.6.1.66). Catalysed by XTP/dITP diphosphohydrolase: rdgB (RBH88_09300).
dITP => 2'-Deoxyinosine 5'-phosphate. dITP + H2O <=> 2'-Deoxyinosine 5'-phosphate + Diphosphate (R03531, EC 3.6.1.66). Catalysed by XTP/dITP diphosphohydrolase: rdgB.
2'-Deoxyinosine 5'-phosphate => Deoxyinosine. 2'-Deoxyinosine 5'-phosphate + H2O <=> Deoxyinosine + Orthophosphate (R12958, EC 3.1.3.5). Catalysed by 5'/3'-nucleotidase: surE; 5'-nucleotidase / UDP-sugar diphosphatase: RBH88_01760.
Deoxyinosine <=> Hypoxanthine. Deoxyinosine + Orthophosphate <=> Hypoxanthine + 2-Deoxy-D-ribose 1-phosphate (R02748, EC 2.4.2.1). Catalysed by purine-nucleoside phosphorylase: RBH88_05085.
dAMP <=> dADP. ATP + dAMP <=> ADP + dADP (R01547, EC 2.7.4.3). Catalysed by adenylate kinase: RBH88_07045.
dAMP => Deoxyadenosine. dAMP + H2O <=> Deoxyadenosine + Orthophosphate (R02088, EC 3.1.3.5). Catalysed by 5'/3'-nucleotidase: surE; 5'-nucleotidase / UDP-sugar diphosphatase: RBH88_01760.
Deoxyadenosine <=> Adenine. Deoxyadenosine + Orthophosphate <=> Adenine + 2-Deoxy-D-ribose 1-phosphate (R02557, EC 2.4.2.1). Catalysed by purine-nucleoside phosphorylase: RBH88_05085.
